Path2Models BMID000000142257: Biosynthesis of vancomycin group antibiotics
Organism: Alteromonas macleodii AltDE1
1 reaction and 1 gene.
The model assigns no subsystems; reactions are grouped by the KEGG pathway of their KEGG reaction, so a group may be only a fragment of its pathway. Arrows are two-way because the pipeline did not curate directions.

reaction | equation | compartment | EC | gene rule | PMID
MNXR5009_i: dTDPglucose 4,6-hydro-lyase | H2O + dTDP-4-dehydro-6-deoxy-alpha-D-glucose <-> dTDP-alpha-D-glucose | intracellular | 4.2.1.46 | amad1_17645 | -